1262755.0 (lanl/friendlyNets): Fatty acid elongation
Organism: Blautia sp. CAG:237
6 reactions and 1 gene.
The model file names no subsystems; reactions are grouped by the subsystem or pathway that their identifiers have in BiGG, VMH, KEGG or MetaCyc, so a group may be only a fragment of its pathway.

- Hexanoyl-CoA + Acetyl-CoA <-> 3-Oxooctanoyl-CoA + CoA in the cytosol. Hexanoyl-CoA:acetyl-CoA C-acyltransferase (EC 2.3.1.16), encoded by CDB76305.1.
- Octanoyl-CoA + Acetyl-CoA <-> 3-Oxodecanoyl-CoA + CoA in the cytosol. Octanoyl-CoA:acetyl-CoA C-acyltransferase (EC 2.3.1.16), encoded by CDB76305.1 or CDB76305.1.
- Myristoyl-CoA + Acetyl-CoA <-> 3-Oxopalmitoyl-CoA + CoA in the cytosol. myristoyl-CoA:acetylCoA C-myristoyltransferase (EC 2.3.1.155, 2.3.1.16), encoded by CDB76305.1.
- Decanoyl-CoA + Acetyl-CoA <-> 3-Oxododecanoyl-CoA + CoA in the cytosol. Decanoyl-CoA:acetyl-CoA C-acyltransferase (EC 2.3.1.16), encoded by CDB76305.1 or CDB76305.1.
- Acetyl-CoA + Butyryl-CoA <-> 3-Oxohexanoyl-CoA + CoA in the cytosol. butanoyl-CoA:acetyl-CoA C-butanoyltransferase (EC 2.3.1.16, 2.3.1.9), encoded by CDB76305.1 or CDB76305.1.
- Lauroyl-CoA + Acetyl-CoA <-> 3-Oxotetradecanoyl-CoA + CoA in the cytosol. Lauroyl-CoA:acetyl-CoA C-acyltransferase (EC 2.3.1.16), encoded by CDB76305.1 or CDB76305.1.